One subsystem of AGORA 1.03 Achromobacter xylosoxidans NBRC 15126 = ATCC 27061, a genome-scale metabolic model of Achromobacter xylosoxidans NBRC 15126 = ATCC 27061: 21 reactions and 24 genes.

1. 3-hydroxycinnamate hydroxylase, EC 1.14.13.127
   3-hydroxycinnamic acid + H+ + NADH + O2 → 2,3-dihydroxicinnamic acid + H2O + NAD+  (cytosol)
   Genes: g.208127.CDS.369

2. 3-(3-hydroxy-phenyl)propionate hydroxylase, EC 1.14.13.127
   3-(3-hydroxy-phenyl)propionate + H+ + NADH + O2 → 3-(2,3-Dihydroxyphenyl)propanoate + H2O + NAD+  (cytosol)
   Genes: g.208127.CDS.369

3. 3-deoxy-D-arabino-heptulosonate 7-phosphate synthetase, EC 2.5.1.54
   D-Erythrose 4-phosphate + H2O + Phosphoenolpyruvate → 2-Dehydro-3-deoxy-D-arabino-heptonate 7-phosphate + phosphate  (cytosol)
   Genes: unknown genes and (g.208127.CDS.2344 or g.208127.CDS.1019)

4. 3-dehydroquinate synthase, EC 4.2.3.4
   2-Dehydro-3-deoxy-D-arabino-heptonate 7-phosphate → 3-Dehydroquinate + phosphate  (cytosol)
   Genes: g.208127.CDS.6078

5. 3-dehydroquinate dehydratase, irreversible, EC 4.2.1.10
   3-Dehydroquinate → 3-Dehydroshikimate + H2O  (cytosol)
   Genes: g.208127.CDS.861

6. shikimate dehydrogenase, EC 1.1.1.25, 1.1.1.282
   3-Dehydroshikimate + H+ + NADPH ⇌ NADP+ + Shikimate  (cytosol)
   Genes: g.208127.CDS.5687 or g.208127.CDS.158 or g.208127.CDS.4112

7. shikimate kinase, EC 2.7.1.71
   ATP + Shikimate → ADP + H+ + Shikimate 5-phosphate  (cytosol)
   Genes: g.208127.CDS.6063

8. 3-phosphoshikimate 1-carboxyvinyltransferase, EC 2.5.1.19
   Phosphoenolpyruvate + Shikimate 5-phosphate ⇌ 5-O-(1-Carboxyvinyl)-3-phosphoshikimate + phosphate  (cytosol)
   Genes: g.208127.CDS.1499

9. chorismate synthase, EC 4.2.3.5
   5-O-(1-Carboxyvinyl)-3-phosphoshikimate → chorismate + phosphate  (cytosol)
   Genes: g.208127.CDS.2223

10. chorismate mutase, EC 5.4.99.5
   chorismate → Prephenate  (cytosol)
   Genes: g.208127.CDS.233

11. L-arogenate:2-oxoglutarate aminotransferase
   L-Arogenate + Oxaloacetate ⇌ L-aspartate(1-) + Prephenate  (cytosol)
   Genes: g.208127.CDS.1094 or g.208127.CDS.1610

12. prephenate dehydratase, EC 4.2.1.51, 4.2.1.91
   H+ + Prephenate → CO2 + H2O + keto-phenylpyruvate  (cytosol)
   Genes: g.208127.CDS.1555 or g.208127.CDS.3666

13. Phenylalanine Transaminase, EC 2.6.1.1, 2.6.1.5, 2.6.1.57
   2-Oxoglutarate + L-phenylalanine ⇌ L-glutamate(1-) + keto-phenylpyruvate  (cytosol)
   Genes: ((g.208127.CDS.1610 or g.208127.CDS.496 or g.208127.CDS.2782) and (g.208127.CDS.1094 or g.208127.CDS.1610)) or (g.208127.CDS.5953 or g.208127.CDS.3585)

14. Phenylpyruvate:Oxygen Oxidoreductase (Hydroxylating, Decarboxylating), EC 1.13.11.27
   O2 + keto-phenylpyruvate → 2-Hydroxyphenylacetate + CO2  (cytosol)
   Genes: g.208127.CDS.601 or g.208127.CDS.601

15. Melilotate 3-monooxygenase
   H+ + Melilotate + NADH + O2 → 3-(2,3-Dihydroxyphenyl)propanoate + H2O + NAD+  (cytosol)
   Genes: g.208127.CDS.369

16. 2-oxopent-4-enoate hydratase, EC 4.2.1.80
   H2O + 2-Oxopent-4-enoate → 4-Hydroxy-2-oxopentanoate  (cytosol)
   Genes: g.208127.CDS.4802

17. L-Phenylalanine Carboxy-Lyase, EC 4.1.1.28, 4.1.1.53
   H+ + L-phenylalanine → CO2 + 2-phenylethanaminium  (cytosol)
   Genes: g.208127.CDS.5136

18. Phenylacetaldehyde:NAD+ Oxidoreductase Phenylalanine Metabolism Styrene Degradation
   H2O + NAD+ + phenylacetaldehyde → 2 H+ + NADH + phenylacetate  (cytosol)
   Genes: g.208127.CDS.2645

19. Phenylacetate Coenzyme A Ligase, EC 6.2.1.30
   ATP + CoA + phenylacetate → AMP + phenylacetyl-CoA(4-) + Diphosphate  (cytosol)

20. predicted multicomponent oxygenase/reductase subunit for phenylacetic acid degradation
   H2O + O2 + phenylacetyl-CoA(4-) → cis-dihydrodiol derivative of phenylacetyl-CoA  (cytosol)

21. Beta-ketoadipyl-CoA thiolase
   CoA + cis-dihydrodiol derivative of phenylacetyl-CoA + H2O → Acetyl-CoA + 3-hydroxyadipyl-CoA  (cytosol)

Genes: g.208127.CDS.369, g.208127.CDS.233, g.208127.CDS.2223, g.208127.CDS.2344, g.208127.CDS.1019, g.208127.CDS.6078, g.208127.CDS.861, g.208127.CDS.1094, g.208127.CDS.1610, g.208127.CDS.4802, g.208127.CDS.496, g.208127.CDS.2782, g.208127.CDS.5953, g.208127.CDS.3585, g.208127.CDS.5136, g.208127.CDS.1555, g.208127.CDS.3666, g.208127.CDS.601, g.208127.CDS.1499, g.208127.CDS.5687, g.208127.CDS.158, g.208127.CDS.4112, g.208127.CDS.6063, g.208127.CDS.2645

Subsystem: Phenylalanine metabolism